One subsystem of AGORA2 Salmonella enterica subsp enterica serovar Agona str 41 E 09, a genome-scale metabolic model of Salmonella enterica subsp enterica serovar Agona str 41 E 09, version 2.01: 5 reactions and 6 genes.

reaction | equation | compartment | EC | gene rule | PMID
6-phospho-3-hexuloisomerase | D-arabino-6-Phospho-hex-3-ulose ⇌ D-Fructose 6-phosphate | cytosol | 5.3.1.27 | SA41_RS12455 or (SA41_RS21550 or WP_001149561.1) | -
alpha,beta-Dihydroxyethyl-TPP:formaldehyde glycolaldehydetransferase | alpha,beta-Dihydroxyethyl-ThDP + formaldehyde ⇌ glycerone + H+ + Thiamine diphosphate | cytosol | - | WP_000006778.1 | -
D-Xylulose-5-phosphate:formaldehyde glycolaldehydetransferase | formaldehyde + D-xylulose 5-phosphate(2-) ⇌ glycerone + Glyceraldehyde 3-phosphate | cytosol | - | WP_000006778.1 | -
formaldehyde dehydrogenase | hydroxymethylglutathione + NAD+ ⇌ S-formylglutathionate(1-) + H+ + NADH | cytosol | 1.1.1, 1.1.1.284 | SA41_RS17000 | -
S-(hydroxymethyl)glutathione:NADP+ oxidoreductase | S-(hydroxymethyl)glutathione(1-) + NADP+ ⇌ S-formylglutathionate(1-) + H+ + NADPH | cytosol | 1.1.1.284 | WP_000646110.1 or SA41_RS17000 | -

Genes: SA41_RS12455, SA41_RS21550, WP_001149561.1, WP_000006778.1, SA41_RS17000, WP_000646110.1

Subsystem: Methane metabolism